superpathway of testosterone and androsterone degradation in Cupriavidus necator H16
Subsystem of iCN1361 (SBRCNottingham/CnecatorGSM), a genome-scale metabolic model of Cupriavidus necator H16. It holds 4 reactions and 3 genes.
The model file names no subsystems; reactions are grouped by the subsystem or pathway that their identifiers have in BiGG, VMH, KEGG or MetaCyc, so a group may be only a fragment of its pathway.

- androsterone + NAD+ -> 5α-androstane-3,17-dione + NADH + H+ in the cytosol. 1.1.1.209-RXN-(NAD) (EC 1.1.1.357), encoded by h16_B0673.
- androsterone + NADP+ -> 5α-androstane-3,17-dione + NADPH + H+ in the cytosol. 1.1.1.209-RXN-(NADP) (EC 1.1.1.357), encoded by h16_B0673.
- NAD+ + testosterone -> androst-4-ene-3,17-dione + NADH + H+ in the cytosol. 1.1.1.51-RXN-(NAD), encoded by h16_B0642 or h16_B0649.
- NADP+ + testosterone -> androst-4-ene-3,17-dione + NADPH + H+ in the cytosol. 1.1.1.51-RXN-(NADP), encoded by h16_B0642 or h16_B0649.